Pathway: Degradation of aromatic compounds - Pseudomonas azerbaijanorientalis
KEGG pathway paze01220
Organism: Pseudomonas azerbaijanorientalis (Prokaryotes > Bacteria > other Gammaproteobacteria > Pseudomonas)
The steps and any description are KEGG's general ones. This genome's genes are matched to them by orthology.
Class: Pathway map

Microorganisms are known to be capable of degrading diverse chemical substances including man-made chemicals in the environment that are mostly aromatic compounds. This diagram illustrates combination patterns of reaction modules for biodegradation of aromatic compounds, consisting of three main types of ring dihydroxylation modules, followed by meta- or ortho-cleavage modules, together with an optional preprocessing module for converting methyl group to carboxyl group on the aromatic ring.

Benzoate degradation, benzoate => catechol / methylbenzoate => methylcatechol (module M00551, complete in this genome):
1. Benzoate => (1R,6S)-1,6-Dihydroxycyclohexa-2,4-diene-1-carboxylate. Benzoate + NADH + H+ + Oxygen <=> (1R,6S)-1,6-Dihydroxycyclohexa-2,4-diene-1-carboxylate + NAD+ (R05621, EC 1.14.12.10). Catalysed by benzoate/toluate 1,2-dioxygenase subunit alpha: benA (KSS91_10635); benzoate/toluate 1,2-dioxygenase subunit beta: benB (KSS91_10640); benzoate/toluate 1,2-dioxygenase reductase component: KSS91_10645.
2. (1R,6S)-1,6-Dihydroxycyclohexa-2,4-diene-1-carboxylate => Catechol. (1R,6S)-1,6-Dihydroxycyclohexa-2,4-diene-1-carboxylate + NAD+ <=> Catechol + NADH + CO2 + H+ (R00813, EC 1.3.1.25). Catalysed by dihydroxycyclohexadiene carboxylate dehydrogenase: KSS91_10650.
3. New starting compound: Toluate => cis-1,2-Dihydroxy-4-methylcyclohexa-3,5-diene-1-carboxylate. Toluate + Oxygen + NADH + H+ <=> cis-1,2-Dihydroxy-4-methylcyclohexa-3,5-diene-1-carboxylate + NAD+ (R05290, EC 1.14.12.-). Catalysed by benzoate/toluate 1,2-dioxygenase subunit alpha: benA; benzoate/toluate 1,2-dioxygenase subunit beta: benB; benzoate/toluate 1,2-dioxygenase reductase component: KSS91_10645.
4. cis-1,2-Dihydroxy-4-methylcyclohexa-3,5-diene-1-carboxylate => 4-Methylcatechol. cis-1,2-Dihydroxy-4-methylcyclohexa-3,5-diene-1-carboxylate + NAD+ <=> 4-Methylcatechol + CO2 + NADH + H+ (R05292, EC 1.3.1.67). Catalysed by dihydroxycyclohexadiene carboxylate dehydrogenase: KSS91_10650.
5. New starting compound: o-Toluate => 1,2-Dihydroxy-6-methylcyclohexa-3,5-dienecarboxylate. o-Toluate + Oxygen + NADH + H+ <=> 1,2-Dihydroxy-6-methylcyclohexa-3,5-dienecarboxylate + NAD+ (R05428, EC 1.14.12.-). Catalysed by benzoate/toluate 1,2-dioxygenase subunit alpha: benA; benzoate/toluate 1,2-dioxygenase subunit beta: benB; benzoate/toluate 1,2-dioxygenase reductase component: KSS91_10645.
6. 1,2-Dihydroxy-6-methylcyclohexa-3,5-dienecarboxylate => 2,3-Dihydroxytoluene. 1,2-Dihydroxy-6-methylcyclohexa-3,5-dienecarboxylate + NAD+ <=> 2,3-Dihydroxytoluene + NADH + CO2 + H+ (R05314, EC 1.3.1.68). Catalysed by dihydroxycyclohexadiene carboxylate dehydrogenase: KSS91_10650.
7. New starting compound: m-Methylbenzoate => 1,6-Dihydroxy-5-methylcyclohexa-2,4-dienecarboxylate. m-Methylbenzoate + NADH + Oxygen + H+ <=> 1,6-Dihydroxy-5-methylcyclohexa-2,4-dienecarboxylate + NAD+ (R05665, EC 1.14.12.-). Catalysed by benzoate/toluate 1,2-dioxygenase subunit alpha: benA; benzoate/toluate 1,2-dioxygenase subunit beta: benB; benzoate/toluate 1,2-dioxygenase reductase component: KSS91_10645.
8. 1,6-Dihydroxy-5-methylcyclohexa-2,4-dienecarboxylate => 2,3-Dihydroxytoluene. 1,6-Dihydroxy-5-methylcyclohexa-2,4-dienecarboxylate + NAD+ <=> 2,3-Dihydroxytoluene + CO2 + NADH + H+ (R05309, EC 1.3.1.-). Catalysed by dihydroxycyclohexadiene carboxylate dehydrogenase: KSS91_10650.

Catechol ortho-cleavage, catechol => 3-oxoadipate (module M00568, complete in this genome):
1. Catechol => cis,cis-Muconate. Catechol + Oxygen <=> cis,cis-Muconate (R00817, EC 1.13.11.1). Catalysed by catechol 1,2-dioxygenase: catA (KSS91_10625), catA (KSS91_14740).
2. cis,cis-Muconate <=> (S)-5-Oxo-2,5-dihydrofuran-2-acetate (R06989, EC 5.5.1.1). Catalysed by muconate cycloisomerase: KSS91_10615.
3. (S)-5-Oxo-2,5-dihydrofuran-2-acetate <=> 2-Oxo-2,3-dihydrofuran-5-acetate (R06990, EC 5.3.3.4). Catalysed by muconolactone D-isomerase: catC (KSS91_10620).
4. 2-Oxo-2,3-dihydrofuran-5-acetate => 3-Oxoadipate. 2-Oxo-2,3-dihydrofuran-5-acetate + H2O <=> 3-Oxoadipate (R02991, EC 3.1.1.24). Catalysed by 3-oxoadipate enol-lactonase: pcaD (KSS91_06915).

Catechol meta-cleavage, catechol => acetyl-CoA / 4-methylcatechol => propanoyl-CoA (module M00569, partly present):
1. Catechol => 2-Hydroxymuconate semialdehyde. Reaction R00816. No gene is listed for this step.
2. 2-Hydroxymuconate semialdehyde => 2-Hydroxymuconate. Reaction R02762. No gene is listed for this step.
3. 2-Hydroxymuconate <=> gamma-Oxalocrotonate (R03966, EC 5.3.2.6). Catalysed by 4-oxalocrotonate tautomerase: KSS91_01955, KSS91_14655.
4. gamma-Oxalocrotonate => 2-Hydroxy-2,4-pentadienoate. Reaction R02602. No gene is listed for this step.
5. 2-Hydroxy-2,4-pentadienoate => 4-Hydroxy-2-oxopentanoate. 2-Hydroxy-2,4-pentadienoate + H2O <=> 4-Hydroxy-2-oxopentanoate (R02601, EC 4.2.1.80). Catalysed by 2-oxopent-4-enoate/cis-2-oxohex-4-enoate hydratase: KSS91_19295.
6. 4-Hydroxy-2-oxopentanoate => Pyruvate + Acetaldehyde. Acetaldehyde + Pyruvate <=> 4-Hydroxy-2-oxopentanoate (R00750, EC 4.1.3.39). Catalysed by 4-hydroxy-2-oxovalerate/4-hydroxy-2-oxohexanoate aldolase: dmpG (KSS91_19285).
7. Acetaldehyde => Acetyl-CoA. Acetaldehyde + CoA + NAD+ <=> Acetyl-CoA + NADH + H+ (R00228, EC 1.2.1.10). Catalysed by acetaldehyde/propanal dehydrogenase: KSS91_19290.
8. New starting compound: 4-Methylcatechol => 2-Hydroxy-5-methyl-cis,cis-muconic semialdehyde. Reaction R05295. No gene is listed for this step.
9. 2-Hydroxy-5-methyl-cis,cis-muconic semialdehyde => 2-Hydroxy-5-methyl-cis,cis-muconate. Reaction R05353. No gene is listed for this step.
10. 2-Hydroxy-5-methyl-cis,cis-muconate <=> 2-Oxo-5-methyl-cis-muconate (R05389, EC 5.3.2.6). Catalysed by 4-oxalocrotonate tautomerase: KSS91_01955, KSS91_14655.
11. 2-Oxo-5-methyl-cis-muconate => 2-Hydroxy-cis-hex-2,4-dienoate. Reaction R05374. No gene is listed for this step.
12. 2-Hydroxy-cis-hex-2,4-dienoate => 4-Hydroxy-2-oxohexanoic acid. 2-Hydroxy-cis-hex-2,4-dienoate + H2O <=> 4-Hydroxy-2-oxohexanoic acid (R05864, EC 4.2.1.132). Catalysed by 2-oxopent-4-enoate/cis-2-oxohex-4-enoate hydratase: KSS91_19295.
13. 4-Hydroxy-2-oxohexanoic acid => Pyruvate + Propanal. Propanal + Pyruvate <=> 4-Hydroxy-2-oxohexanoic acid (R05298, EC 4.1.3.43). Catalysed by 4-hydroxy-2-oxovalerate/4-hydroxy-2-oxohexanoate aldolase: dmpG.
14. Propanal => Propanoyl-CoA. Propanal + NAD+ + CoA <=> Propanoyl-CoA + NADH + H+ (R09097, EC 1.2.1.87). Catalysed by acetaldehyde/propanal dehydrogenase: KSS91_19290.

Further reactions:
* trans-Cinnamate => cis-3-(3-Carboxyethenyl)-3,5-cyclohexadiene-1,2-diol. trans-Cinnamate + Oxygen + NADH + H+ <=> cis-3-(3-Carboxyethenyl)-3,5-cyclohexadiene-1,2-diol + NAD+ (R06783, EC 1.14.12.19). Catalysed by 3-phenylpropionate/trans-cinnamate dioxygenase ferredoxin component: KSS91_05315.
* trans-3-Hydroxycinnamate => trans-2,3-Dihydroxycinnamate. trans-3-Hydroxycinnamate + Oxygen + NADH + H+ <=> trans-2,3-Dihydroxycinnamate + H2O + NAD+ (R06787, EC 1.14.13.127). Catalysed by 3-(3-hydroxy-phenyl)propionate hydroxylase: KSS91_11595.
* 4-Methylbenzyl alcohol => p-Tolualdehyde. 4-Methylbenzyl alcohol + NAD+ <=> p-Tolualdehyde + NADH + H+ (R05282, EC 1.1.1.90). Catalysed by aryl-alcohol dehydrogenase: KSS91_14735.
* 2-Methylbenzyl alcohol => 2-Methylbenzaldehyde. 2-Methylbenzyl alcohol + NAD+ <=> 2-Methylbenzaldehyde + NADH + H+ (R05348, EC 1.1.1.90). Catalysed by aryl-alcohol dehydrogenase: KSS91_14735.
* 3-Methylbenzyl alcohol => 3-Methylbenzaldehyde. 3-Methylbenzyl alcohol + NAD+ <=> 3-Methylbenzaldehyde + NADH + H+ (R05347, EC 1.1.1.90). Catalysed by aryl-alcohol dehydrogenase: KSS91_14735.
* E-Phenylitaconyl-CoA => (2S)-[(R)-Hydroxy(phenyl)methyl]succinyl-CoA. E-Phenylitaconyl-CoA + H2O <=> (2S)-[(R)-Hydroxy(phenyl)methyl]succinyl-CoA (R05599, EC 4.2.1.180). Catalysed by (E)-benzylidenesuccinyl-CoA hydratase: KSS91_11305.
* 5-Carboxymethyl-2-hydroxymuconate <=> 5-Carboxy-2-oxohept-3-enedioate (R04379, EC 5.3.3.10). Catalysed by 5-carboxymethyl-2-hydroxymuconate isomerase: KSS91_07365.
* Benzyl alcohol => Benzaldehyde. Benzyl alcohol + NAD+ <=> Benzaldehyde + NADH + H+ (R01763, EC 1.1.1.90). Catalysed by aryl-alcohol dehydrogenase: KSS91_14735.
* 4-Methylcatechol => 3-Methyl-cis,cis-hexadienedioate. 4-Methylcatechol + Oxygen <=> 3-Methyl-cis,cis-hexadienedioate (R05299, EC 1.13.11.1). Catalysed by catechol 1,2-dioxygenase: catA.
* 3-Methyl-cis,cis-hexadienedioate <=> 3-Methylmuconolactone (R09229, EC 5.5.1.1). Catalysed by muconate cycloisomerase: KSS91_10615.
* Toluate => cis-1,2-Dihydroxy-4-methylcyclohexa-3,5-diene-1-carboxylate. Toluate + Oxygen + NADPH + H+ <=> cis-1,2-Dihydroxy-4-methylcyclohexa-3,5-diene-1-carboxylate + NADP+ (R05291, EC 1.14.12.-). Catalysed by benzoate/toluate 1,2-dioxygenase subunit alpha: benA; benzoate/toluate 1,2-dioxygenase subunit beta: benB; benzoate/toluate 1,2-dioxygenase reductase component: KSS91_10645.
* cis-1,2-Dihydroxy-4-methylcyclohexa-3,5-diene-1-carboxylate => 4-Methylcatechol. cis-1,2-Dihydroxy-4-methylcyclohexa-3,5-diene-1-carboxylate + NADP+ <=> 4-Methylcatechol + CO2 + NADPH + H+ (R05293, EC 1.3.1.67). Catalysed by dihydroxycyclohexadiene carboxylate dehydrogenase: KSS91_10650.
* 3,4-Dihydroxybenzoate => 3-Carboxy-cis,cis-muconate. 3,4-Dihydroxybenzoate + Oxygen <=> 3-Carboxy-cis,cis-muconate (R01631, EC 1.13.11.3). Catalysed by protocatechuate 3,4-dioxygenase, alpha subunit: pcaG (KSS91_06905); protocatechuate 3,4-dioxygenase, beta subunit: pcaH (KSS91_06900).
* 3-Carboxy-cis,cis-muconate => 2-Carboxy-2,5-dihydro-5-oxofuran-2-acetate. 2-Carboxy-2,5-dihydro-5-oxofuran-2-acetate <=> 3-Carboxy-cis,cis-muconate (R03307, EC 5.5.1.2). Catalysed by 3-carboxy-cis,cis-muconate cycloisomerase: KSS91_06910.
* 2-Carboxy-2,5-dihydro-5-oxofuran-2-acetate => 2-Oxo-2,3-dihydrofuran-5-acetate. 2-Carboxy-2,5-dihydro-5-oxofuran-2-acetate <=> 2-Oxo-2,3-dihydrofuran-5-acetate + CO2 (R03470, EC 4.1.1.44). Catalysed by 4-carboxymuconolactone decarboxylase: KSS91_04630, pcaC (KSS91_06920), KSS91_14945, KSS91_17655.
* 4-Hydroxybenzoate => 3,4-Dihydroxybenzoate. 4-Hydroxybenzoate + Oxygen + NADPH + H+ <=> 3,4-Dihydroxybenzoate + NADP+ + H2O (R01298, EC 1.14.13.2). Catalysed by p-hydroxybenzoate 3-monooxygenase: pobA (KSS91_23320).
* Benzoate => (1R,6S)-1,6-Dihydroxycyclohexa-2,4-diene-1-carboxylate. Benzoate + NADPH + H+ + Oxygen <=> (1R,6S)-1,6-Dihydroxycyclohexa-2,4-diene-1-carboxylate + NADP+ (R05622, EC 1.14.12.10). Catalysed by benzoate/toluate 1,2-dioxygenase subunit alpha: benA; benzoate/toluate 1,2-dioxygenase subunit beta: benB; benzoate/toluate 1,2-dioxygenase reductase component: KSS91_10645.
* Salicylate => Catechol. Salicylate + Oxygen + NADH + H+ <=> Catechol + CO2 + NAD+ + H2O (R00818, EC 1.14.13.1). Catalysed by salicylate hydroxylase: salA (KSS91_14745).
* Phenol => 4-Hydroxybenzoate. 4-Hydroxybenzoate <=> Phenol + CO2 (R01238, EC 4.1.1.61). Catalysed by flavin prenyltransferase: ubiX (KSS91_25500).
* 3,4-Dihydroxy-9,10-secoandrosta-1,3,5(10)-triene-9,17-dione => 3-Hydroxy-5,9,17-trioxo-4,5:9,10-disecoandrosta-1(10),2-dien-4-oate. 3,4-Dihydroxy-9,10-secoandrosta-1,3,5(10)-triene-9,17-dione + Oxygen <=> 3-Hydroxy-5,9,17-trioxo-4,5:9,10-disecoandrosta-1(10),2-dien-4-oate (R04597, EC 1.13.11.25). Catalysed by 3,4-dihydroxy-9,10-secoandrosta-1,3,5(10)-triene-9,17-dione 4,5-dioxygenase: KSS91_19160.
* 3-Hydroxy-5,9,17-trioxo-4,5:9,10-disecoandrosta-1(10),2-dien-4-oate => 3-[(3aS,4S,7aS)-7a-Methyl-1,5-dioxo-octahydro-1H-inden-4-yl]propanoate. 3-Hydroxy-5,9,17-trioxo-4,5:9,10-disecoandrosta-1(10),2-dien-4-oate + H2O <=> 3-[(3aS,4S,7aS)-7a-Methyl-1,5-dioxo-octahydro-1H-inden-4-yl]propanoate + (2Z,4Z)-2-Hydroxyhexa-2,4-dienoate (R09883, EC 3.7.1.17). Catalysed by 4,5:9,10-diseco-3-hydroxy-5,9,17-trioxoandrosta-1(10),2-diene-4-oate hydrolase: KSS91_19300.
* 2-Chloromaleylacetate => 2-Maleylacetate. 2-Chloromaleylacetate + NADH <=> 2-Maleylacetate + NAD+ + Cl- (R05355, EC 1.3.1.32). Catalysed by maleylacetate reductase: KSS91_15360.
* 1-Hydroxy-2-naphthoate => Naphthalene-1,2-diol. 1-Hydroxy-2-naphthoate + NADH + H+ + Oxygen <=> Naphthalene-1,2-diol + CO2 + NAD+ + H2O (R05632, EC 1.14.13.1). Catalysed by salicylate hydroxylase: salA.
* 3-(3-Hydroxyphenyl)propanoic acid => 3-(2,3-Dihydroxyphenyl)propanoate. 3-(3-Hydroxyphenyl)propanoic acid + Oxygen + NADH + H+ <=> 3-(2,3-Dihydroxyphenyl)propanoate + H2O + NAD+ (R06786, EC 1.14.13.127). Catalysed by 3-(3-hydroxy-phenyl)propionate hydroxylase: KSS91_11595.
* Phenylpropanoate => cis-3-(Carboxy-ethyl)-3,5-cyclo-hexadiene-1,2-diol. Phenylpropanoate + Oxygen + NADH + H+ <=> cis-3-(Carboxy-ethyl)-3,5-cyclo-hexadiene-1,2-diol + NAD+ (R06782, EC 1.14.12.19). Catalysed by 3-phenylpropionate/trans-cinnamate dioxygenase ferredoxin component: KSS91_05315.
* 3-Methylsalicylate => 2,3-Dihydroxytoluene. 3-Methylsalicylate + Oxygen + NADH + H+ <=> 2,3-Dihydroxytoluene + NAD+ + CO2 + H2O (R06915, EC 1.14.13.1). Catalysed by salicylate hydroxylase: salA.
* 1-Hydroxymethylnaphthalene => 1-Naphthaldehyde. 1-Hydroxymethylnaphthalene + NAD+ <=> 1-Naphthaldehyde + NADH + H+ (R06917, EC 1.1.1.1). Catalysed by S-(hydroxymethyl)glutathione dehydrogenase / alcohol dehydrogenase: KSS91_06425, KSS91_11370.
* (2-Naphthyl)methanol => 2-Naphthaldehyde. (2-Naphthyl)methanol + NAD+ <=> 2-Naphthaldehyde + NADH + H+ (R06927, EC 1.1.1.1). Catalysed by S-(hydroxymethyl)glutathione dehydrogenase / alcohol dehydrogenase: KSS91_06425, KSS91_11370.
* 2-Bromomaleylacetate => 2-Maleylacetate. 2-Bromomaleylacetate + NADH + H+ <=> 2-Maleylacetate + NAD+ + Bromide (R07781, EC 1.3.1.32). Catalysed by maleylacetate reductase: KSS91_15360.
* 2-Fluorobenzoate => 6-Fluorocyclohexadiene-cis,cis-1,2-diol-1-carboxylate. 2-Fluorobenzoate + NADH + H+ + Oxygen <=> 6-Fluorocyclohexadiene-cis,cis-1,2-diol-1-carboxylate + NAD+ (R08101, EC 1.14.12.10). Catalysed by benzoate/toluate 1,2-dioxygenase subunit alpha: benA; benzoate/toluate 1,2-dioxygenase subunit beta: benB; benzoate/toluate 1,2-dioxygenase reductase component: KSS91_10645.
* 3-Fluorobenzoate => 5-Fluorocyclohexadiene-cis,cis-1,2-diol-1-carboxylate. 3-Fluorobenzoate + NADH + H+ + Oxygen <=> 5-Fluorocyclohexadiene-cis,cis-1,2-diol-1-carboxylate + NAD+ (R08109, EC 1.14.12.10). Catalysed by benzoate/toluate 1,2-dioxygenase subunit alpha: benA; benzoate/toluate 1,2-dioxygenase subunit beta: benB; benzoate/toluate 1,2-dioxygenase reductase component: KSS91_10645.
* 5-Fluorocyclohexadiene-cis,cis-1,2-diol-1-carboxylate => 4-Fluorocatechol. 5-Fluorocyclohexadiene-cis,cis-1,2-diol-1-carboxylate + NAD+ <=> 4-Fluorocatechol + NADH + CO2 + H+ (R08112, EC 1.3.1.25). Catalysed by dihydroxycyclohexadiene carboxylate dehydrogenase: KSS91_10650.
* 4-Fluorobenzoate => 4-Fluorocyclohexadiene-cis,cis-1,2-diol-1-carboxylate. 4-Fluorobenzoate + NADH + H+ + Oxygen <=> 4-Fluorocyclohexadiene-cis,cis-1,2-diol-1-carboxylate + NAD+ (R08110, EC 1.14.12.10). Catalysed by benzoate/toluate 1,2-dioxygenase subunit alpha: benA; benzoate/toluate 1,2-dioxygenase subunit beta: benB; benzoate/toluate 1,2-dioxygenase reductase component: KSS91_10645.
* 4-Fluorocyclohexadiene-cis,cis-1,2-diol-1-carboxylate => 4-Fluorocatechol. 4-Fluorocyclohexadiene-cis,cis-1,2-diol-1-carboxylate + NAD+ <=> 4-Fluorocatechol + NADH + CO2 + H+ (R08113, EC 1.3.1.25). Catalysed by dihydroxycyclohexadiene carboxylate dehydrogenase: KSS91_10650.

Modules complete in this genome:
* Benzoate degradation, benzoate => catechol / methylbenzoate => methylcatechol (M00551)
* Catechol ortho-cleavage, catechol => 3-oxoadipate (M00568)
